Citrate cycle (TCA cycle) in Parageobacillus toebii
Subsystem of Parageobacillus_toebii_MAG_01_testmultiplegenomes (TheMEMOLab/SalmonMicrobialGenomeAtlas_SMGA), a genome-scale metabolic model of Parageobacillus toebii. It holds 12 reactions and 10 genes.
The model file names no subsystems; reactions are grouped by the subsystem or pathway that their identifiers have in BiGG, VMH, KEGG or MetaCyc, so a group may be only a fragment of its pathway.

1. S malate NAD plus oxidoreductase, EC 1.1.1.299, 1.1.1.37
   NAD+ + L-Malate <-> H+ + NADH + Oxaloacetate  (cytosol)
   Genes: Parageobacillus_toebii_MAG_01__testmultiplegenomes.RAST.CDS.2279

2. Pyruvate carbon dioxide ligase ADP forming, EC 6.4.1.1
   ATP + Pyruvate + Bicarbonate <-> H+ + ADP + Phosphate + Oxaloacetate  (cytosol)
   Genes: Parageobacillus_toebii_MAG_01__testmultiplegenomes.RAST.CDS.421

3. acetyl CoA oxaloacetate C acetyltransferase thioester hydrolysing, EC 2.3.3.1, 2.3.3.16, 2.3.3.3
   H2O + Acetyl-CoA + Oxaloacetate -> H+ + CoA + Citrate  (cytosol)
   Genes: Parageobacillus_toebii_MAG_01__testmultiplegenomes.RAST.CDS.2281

4. citrate hydro lyase cis aconitate forming, EC 4.2.1.3, 4.2.1.4
   Citrate <-> H2O + Cis-Aconitate  (cytosol)
   Genes: Parageobacillus_toebii_MAG_01__testmultiplegenomes.RAST.CDS.2017

5. isocitrate hydro lyase cis aconitate forming, EC 4.2.1.3
   Isocitrate <-> H2O + Cis-Aconitate  (cytosol)
   Genes: Parageobacillus_toebii_MAG_01__testmultiplegenomes.RAST.CDS.2017

6. Succinate CoA ligase ADP forming, EC 6.2.1.5
   ATP + CoA + Succinate <-> ADP + Phosphate + Succinyl-CoA  (cytosol)
   Genes: Parageobacillus_toebii_MAG_01__testmultiplegenomes.RAST.CDS.795

7. succinyl CoA enzyme N6 dihydrolipoyllysine S succinyltransferase, EC 2.3.1.61
   Succinyl-CoA + Dihydrolipoamide <-> CoA + S-Succinyldihydrolipoamide  (cytosol)
   Genes: Parageobacillus_toebii_MAG_01__testmultiplegenomes.RAST.CDS.2259

8. R03316, EC 1.2.4.2
   3-Carboxy-1-hydroxypropyl-ThPP + Lipoamide <-> Thiamine diphosphate + S-Succinyldihydrolipoamide  (cytosol)
   Genes: Parageobacillus_toebii_MAG_01__testmultiplegenomes.RAST.CDS.2258

9. R00621, EC 1.2.4.2
   H+ + Thiamine diphosphate + 2-Oxoglutarate -> CO2 + 3-Carboxy-1-hydroxypropyl-ThPP  (cytosol)
   Genes: Parageobacillus_toebii_MAG_01__testmultiplegenomes.RAST.CDS.2258

10. Isocitrate NADP plus oxidoreductase, EC 1.1.1.42
   NADP+ + Isocitrate <-> H+ + NADPH + Oxalatosuccinate(3-)  (cytosol)
   Genes: Parageobacillus_toebii_MAG_01__testmultiplegenomes.RAST.CDS.2280

11. oxalosuccinate carboxy lyase 2 oxoglutarate forming, EC 1.1.1.42, 4.1.1.-
   H+ + Oxalatosuccinate(3-) -> CO2 + 2-Oxoglutarate  (cytosol)
   Genes: Parageobacillus_toebii_MAG_01__testmultiplegenomes.RAST.CDS.2280

12. 2 oxoglutarate ferredoxin oxidoreductase decarboxylating, EC 1.2.7.3
   2-Oxoglutarate + CoA + 2 Oxidized ferredoxin -> H+ + CO2 + Succinyl-CoA + 2 Reduced ferredoxin  (cytosol)
   Genes: Parageobacillus_toebii_MAG_01__testmultiplegenomes.RAST.CDS.1537 or Parageobacillus_toebii_MAG_01__testmultiplegenomes.RAST.CDS.1537 or Parageobacillus_toebii_MAG_01__testmultiplegenomes.RAST.CDS.843

Genes: Parageobacillus_toebii_MAG_01__testmultiplegenomes.RAST.CDS.2280, Parageobacillus_toebii_MAG_01__testmultiplegenomes.RAST.CDS.2279, Parageobacillus_toebii_MAG_01__testmultiplegenomes.RAST.CDS.421, Parageobacillus_toebii_MAG_01__testmultiplegenomes.RAST.CDS.2281, Parageobacillus_toebii_MAG_01__testmultiplegenomes.RAST.CDS.795, Parageobacillus_toebii_MAG_01__testmultiplegenomes.RAST.CDS.2258, Parageobacillus_toebii_MAG_01__testmultiplegenomes.RAST.CDS.2017, Parageobacillus_toebii_MAG_01__testmultiplegenomes.RAST.CDS.2259, Parageobacillus_toebii_MAG_01__testmultiplegenomes.RAST.CDS.1537, Parageobacillus_toebii_MAG_01__testmultiplegenomes.RAST.CDS.843